NP_bin_25_pep (JianfengLiu1/Biohydrogen_GEMs_iMeta): Folate biosynthesis
Organism: an organism or community that the file does not name
3 reactions.
The model file names no subsystems; reactions are grouped by the subsystem or pathway that their identifiers have in BiGG, VMH, KEGG or MetaCyc, so a group may be only a fragment of its pathway.

- Dihydroneopterin → 2 Amino 4 hydroxy 6 hydroxymethyl 7 8 dihydropteridine + Glycolaldehyde in the cytosol. Dihydroneopterin aldolase, no gene assigned.
- 2 Amino 4 hydroxy 6 hydroxymethyl 7 8 dihydropteridine + 4-Aminobenzoate → Dihydropteroate + H2O in the cytosol. Dihydropteroate synthase, no gene assigned.
- Folate + 2 H+ + 2 Nicotinamide adenine dinucleotide - reduced → 2 Nicotinamide adenine dinucleotide + 5,6,7,8-Tetrahydrofolate in the cytosol. 5,6,7,8-Tetrahydrofolate:NAD+ oxidoreductase (EC 1.5.1.3), no gene assigned.